# Palmitate Biosynthesis (SMP0392727)

Organism: Escherichia coli (strain B / BL21-DE3)
Category: Metabolite Pathway / Metabolic

## Description
Palmitate is synthesized by stepwise condensation of C2 units to a growing acyl chain. Each elongation cycle results in the addition of two carbons to the acyl chain, and consists of four separate reactions. The pathway starts with acetyl-CoA interacting with hydrogen carbonate through an ATP driven acetyl-CoA carboxylase resulting in a phosphate, an ADP , a hydrogen ion and a malonyl-CoA. The latter compound interacts with a holo-[acp] through a malonyl-CoA-ACP transacylase resulting in a CoA and a malonyl-[acp]. This compound interacts with hydrogen ion, acetyl-CoA through a KASIII resulting in a CoA, carbon dioxide and an acetoacetyl-[acp]. The latter compound interacts with a hydrogen ion through a NADPH driven 3-oxoacyl-[acyl-carrier-protein] reductase resulting in an NADP and a (R) 3-Hydroxybutanoyl-[acp](1). This compound is then dehydrated by a 3-hydroxyacyl-[acyl-carrier-protein] dehydratase resulting in the release of water and a crotonyl-[acp](2). The crotonyl-[acp] interacts with a hydrogen ion through a NADH enoyl-[acyl-carrier-protein] reductase(NAD) resulting in NAD and a butyryl-[acp](3). The butyryl-[acp] interacts with a hydrogen ion, a malonyl-[acp] through a KASI resulting in a holo-[acp],carbon dioxide and a 3-oxo-hexanoyl-[acp](4). The 3-oxo-hexanoyl-[acp] interacts with a hydrogen ion through a NADPH driven 3-oxoacyl-[acyl-carrier-protein] reductase resulting in an NADP and a (R) 3-Hydroxyhexanoyl-[acp](1). This compound is then dehydrated by a 3-hydroxyacyl-[acyl-carrier-protein] dehydratase resulting in the release of water and a trans hex-2-enoyl-[acp](2). The trans hex-2-enoyl-[acp] interacts with a hydrogen ion through a NADH enoyl-[acyl-carrier-protein] reductase(NAD) resulting in NAD and a hexanoyl-[acp](3). The hexanoyl-[acp] interacts with a hydrogen ion, a malonyl-[acp] through a KASI resulting in a holo-[acp],carbon dioxide and a 3-oxo-octanoyl-[acp](4). The 3-oxo-octanoyl-[acp] interacts with a hydrogen ion through a NADPH driven 3-oxoacyl-[acyl-carrier-protein] reductase resulting in an NADP and a (R) 3-Hydroxyoctanoyl-[acp](1). This compound is then dehydrated by a 3-hydroxyacyl-[acyl-carrier-protein] dehydratase resulting in the release of water and a trans oct-2-enoyl-[acp](2). The trans oct-2-enoyl-[acp] interacts with a hydrogen ion through a NADH enoyl-[acyl-carrier-protein] reductase(NAD) resulting in NAD and a octanoyl-[acp](3). The octanoyl-[acp] interacts with a hydrogen ion, a malonyl-[acp] through a KASI resulting in a holo-[acp],carbon dioxide and a 3-oxo-decanoyl-[acp](4). The 3-oxo-decanoyl-[acp] interacts with a hydrogen ion through a NADPH driven 3-oxoacyl-[acyl-carrier-protein] reductase resulting in an NADP and a (R) 3-Hydroxydecanoyl-[acp](1). This compound is then dehydrated by a 3-hydroxyacyl-[acyl-carrier-protein] dehydratase resulting in the release of water and a trans-delta2-decenoyl-[acp](2). The a trans-delta2-decenoyl-[acp] interacts with a hydrogen ion through a NADH enoyl-[acyl-carrier-protein] reductase(NAD) resulting in NAD and a decanoyl-[acp](3). The decanoyl-[acp] interacts with a malonyl-[acp] through a KASI resulting in a holo-[acp],carbon dioxide and a 3-oxo-dodecanoyl-[acp](4). The 3-oxo-dodecanoyl-[acp ]interacts with a hydrogen ion through a NADPH driven 3-oxoacyl-[acyl-carrier-protein] reductase resulting in an NADP and a (R) 3-Hydroxydodecanoyl-[acp](1). This compound is then dehydrated by a 3-hydroxyacyl-[acyl-carrier-protein] dehydratase resulting in the release of water and a trans dodec-2-enoyl-[acp](2). The trans dodec-2-enoyl-[acp] interacts with a hydrogen ion through a NADH enoyl-[acyl-carrier-protein] reductase(NAD) resulting in NAD and a dodecanoyl-[acp](3). This compound can either react with water spontaneously resulting in a hydrogen ion, a holo-[acp] and a dodecanoic acid or it interacts with a hydrogen ion, a malonyl-[acp] through a KASI resulting in a holo-[acp],carbon dioxide and a 3-oxo-myristoyl-[acp](4). The 3-oxo-myristoyl-[acp] interacts with a hydrogen ion through a NADPH driven 3-oxoacyl-[acyl-carrier-protein] reductase resulting in an NADP and a (3R) 3-Hydroxymyristoyl-[acp](1). This compound is then dehydrated by a 3-hydroxyacyl-[acyl-carrier-protein] dehydratase resulting in the release of water and a trans tetradec-2-enoyl-[acp](2). This compound interacts with a hydrogen ion, through a NADH-driven KASI resulting in a NAD and a myristoyl-[acp]. Myristoyl-[acp] with a hydrogen ion, a malonyl-[acp] through a KASI resulting in a holo-[acp],carbon dioxide and a 3-oxo-palmitoyl-[acp](4). The 3-oxo-palmitoyl-[acp] interacts with a hydrogen ion through a NADPH driven 3-oxoacyl-[acyl-carrier-protein] reductase resulting in an NADP and a (3R) 3-Hydroxypalmitoyl-[acp](1). This compound is then dehydrated by a 3-hydroxyacyl-[acyl-carrier-protein] dehydratase resulting in the release of water and a trans hexadecenoyl-[acp](2). The trans hexadecenoyl-[acp] interacts with a hydrogen ion through a NADH enoyl-[acyl-carrier-protein] reductase(NAD) resulting in NAD and a palmitoyl-[acp](3). Palmitoyl then reacts with water spontaneously resulting in a hydrogen ion, a holo-[acp] and palmitic acid. No integral membrane protein required for long chain fatty acid uptake has been identified in E. coli. The transport of long chain fatty acids across the cytoplasmic membrane is dependent on fatty acyl-CoA synthetase. An energised membrane is necessary for fatty acid transport and it has been suggested that uncharged fatty acids flip across the inner membrane by diffusion.

## References
PMID 1355089, PMID 9339543, PMID 9278503, PMID 3040739